One subsystem of KB1 (AGStecher/OMM12-Resource), a genome-scale metabolic model of Enterococcus faecalis: 34 reactions and 2 genes.

1. sn-Glycerol-3-phosphate:NAD+ 2-oxidoreductase, EC 1.1.1.8
   H+ + NADH + Glycerone-phosphate -> NAD + Glycerol-3-phosphate  (cytosol)
   Genes: QQR12355_1

2. sn-Glycerol-3-phosphate:NADP+ 2-oxidoreductase, EC 1.1.1.94
   H+ + NADPH + Glycerone-phosphate -> NADP + Glycerol-3-phosphate  (cytosol)
   Genes: QQR12355_1

3. Acyl-CoA:2-acyl-sn-glycerol-3-phosphate O-acyltransferase, EC 2.3.1.51
   Acyl-CoA + 2-Acyl-sn-glycerol 3-phosphate -> H+ + CoA + 1,2-diacyl-sn-glycerol 3-phosphate  (cytosol)

4. CTP:phosphatidate cytidyltransferase, EC 2.7.7.41
   CTP + 1,2-diacyl-sn-glycerol 3-phosphate <-> PPi + H+ + CDP-diacylglycerol  (cytosol)
   Genes: QQR12962_1

5. 1-tetradecanoyl-sn-glycerol 3-phosphate O-acyltransferase (n-C12:0), EC 2.3.1.51
   H+ + Dodecanoyl-ACP + 1-dodecanoyl-sn-glycerol 3-phosphate -> ACP + 1,2-didodecanoyl-sn-glycerol 3-phosphate  (cytosol)

6. 1-tetradecanoyl-sn-glycerol 3-phosphate O-acyltransferase (n-C14:0), EC 2.3.1.51
   H+ + Myristoyl-ACP + 1-tetradecanoyl-sn-glycerol 3-phosphate <-> ACP + 1,2-ditetradecanoyl-sn-glycerol 3-phosphate  (cytosol)

7. CDP-diacylglycerol synthetase (n-C14:0), EC 2.7.7.41
   CTP + 1,2-ditetradecanoyl-sn-glycerol 3-phosphate -> PPi + H+ + CDP-1,2-ditetradecanoylglycerol  (cytosol)
   Genes: QQR12962_1

8. CDP-diacylglycerol synthetase (n-C12:0), EC 2.7.7.41
   CTP + 1,2-didodecanoyl-sn-glycerol 3-phosphate -> PPi + H+ + CDP-1,2-didodecanoylglycerol  (cytosol)
   Genes: QQR12962_1

9. 1-tetradec-7-enoyl-sn-glycerol 3-phosphate O-acyltransferase (n-C14:1), EC 2.3.1.51
   Tetradecenoyl-ACP + 1-tetradec-7-enoyl-sn-glycerol 3-phosphate -> ACP + 1,2-ditetradec-7-enoyl-sn-glycerol 3-phosphate  (cytosol)

10. CDP-diacylglycerol synthetase (n-C14:1), EC 2.7.7.41
   CTP + 1,2-ditetradec-7-enoyl-sn-glycerol 3-phosphate -> PPi + H+ + CDP-1,2-ditetradec-7-enoylglycerol  (cytosol)
   Genes: QQR12962_1

11. 1-hexadecanoyl-sn-glycerol 3-phosphate O-acyltransferase (n-C16:0), EC 2.3.1.51
   Palmitoyl-ACP + 1-hexadecanoyl-sn-glycerol 3-phosphate -> ACP + 1,2-dihexadecanoyl-sn-glycerol 3-phosphate  (cytosol)

12. CDP-diacylglycerol synthetase (n-C16:0), EC 2.7.7.41
   CTP + 1,2-dihexadecanoyl-sn-glycerol 3-phosphate -> PPi + H+ + CDP-1,2-dihexadecanoylglycerol  (cytosol)
   Genes: QQR12962_1

13. 1-hexadec-7-enoyl-sn-glycerol 3-phosphate O-acyltransferase (n-C16:1), EC 2.3.1.51
   Hexadecenoyl-ACP + 1-hexadec-9-enoyl-sn-glycerol 3-phosphate -> ACP + 1,2-dihexadec-9-enoyl-sn-glycerol 3-phosphate  (cytosol)

14. CDP-diacylglycerol synthetase (n-C16:1), EC 2.7.7.41
   CTP + 1,2-dihexadec-9-enoyl-sn-glycerol 3-phosphate -> PPi + H+ + CDP-1,2-dihexadec-9-enoylglycerol  (cytosol)
   Genes: QQR12962_1

15. 1-octadecanoyl-sn-glycerol 3-phosphate O-acyltransferase (n-C18:0), EC 2.3.1.51
   H+ + Octadecanoyl-ACP + 1-octadecanoyl-sn-glycerol 3-phosphate -> ACP + 1,2-dioctadecanoyl-sn-glycerol 3-phosphate  (cytosol)

16. CDP-diacylglycerol synthetase (n-C18:0), EC 2.7.7.41
   CTP + 1,2-dioctadecanoyl-sn-glycerol 3-phosphate -> PPi + H+ + CDP-1,2-dioctadecanoylglycerol  (cytosol)
   Genes: QQR12962_1

17. 1-octadec-7-enoyl-sn-glycerol 3-phosphate O-acyltransferase (n-C18:1), EC 2.3.1.51
   Octadecenoyl-ACP + 1-octadec-11-enoyl-sn-glycerol 3-phosphate -> ACP + 1,2-dioctadec-11-enoyl-sn-glycerol 3-phosphate  (cytosol)

18. CDP-diacylglycerol synthetase (n-C18:1), EC 2.7.7.41
   CTP + 1,2-dioctadec-11-enoyl-sn-glycerol 3-phosphate -> PPi + H+ + CDP-1,2-dioctadec-11-enoylglycerol  (cytosol)
   Genes: QQR12962_1

19. palmitoyl-1-acylglycerol-3-phosphate O-acyltransferase, EC 2.3.1.51
   Palmitoyl-CoA + 1-hexadecanoyl-sn-glycerol 3-phosphate -> CoA + 1,2-dihexadecanoyl-sn-glycerol 3-phosphate  (cytosol)

20. myristoyl-1-acylglycerol-3-phosphate O-acyltransferase, EC 2.3.1.51
   H+ + Myristoyl-CoA + 1-tetradecanoyl-sn-glycerol 3-phosphate -> CoA + 1,2-ditetradecanoyl-sn-glycerol 3-phosphate  (cytosol)

21. stearoyl-1-acylglycerol-3-phosphate O-acyltransferase, EC 2.3.1.51
   H+ + 1-octadecanoyl-sn-glycerol 3-phosphate + strcoa -> CoA + 1,2-dioctadecanoyl-sn-glycerol 3-phosphate  (cytosol)

22. isoheptadecanoyl-1-acylglycerol-3-phosphate O-acyltransferase, EC 2.3.1.51
   fa11coa + 1-isoheptadecanoyl-sn-glycerol 3-phosphate -> H+ + CoA + 1,2-diisoheptadecanoyl-sn-glycerol 3-phosphate  (cytosol)

23. isoheptadecanoyl-phosphatidate cytidylyltransferase, EC 2.7.7.41
   CTP + 1,2-diisoheptadecanoyl-sn-glycerol 3-phosphate <-> PPi + H+ + CDP-1,2-diisoheptadecanoylglycerol  (cytosol)
   Genes: QQR12962_1

24. anteisoheptadecanoyl-1-acylglycerol-3-phosphate O-acyltransferase, EC 2.3.1.51
   fa12coa + 1-anteisoheptadecanoyl-sn-glycerol 3-phosphate -> H+ + CoA + 1,2-dianteisoheptadecanoyl-sn-glycerol 3-phosphate  (cytosol)

25. anteisoheptadecanoyl-phosphatidate cytidylyltransferase, EC 2.7.7.41
   CTP + 1,2-dianteisoheptadecanoyl-sn-glycerol 3-phosphate <-> PPi + H+ + CDP-1,2-dianteisoheptadecanoylglycerol  (cytosol)
   Genes: QQR12962_1

26. isotetradecanoyl-1-acylglycerol-3-phosphate O-acyltransferase, EC 2.3.1.51
   fa1coa + 1-isotetradecanoyl-sn-glycerol 3-phosphate -> H+ + CoA + 1,2-diisotetradecanoyl-sn-glycerol 3-phosphate  (cytosol)

27. isotetradecanoyl-phosphatidate cytidylyltransferase, EC 2.7.7.41
   CTP + 1,2-diisotetradecanoyl-sn-glycerol 3-phosphate <-> PPi + H+ + CDP-1,2-diisotetradecanoylglycerol  (cytosol)
   Genes: QQR12962_1

28. isopentadecanoyl-1-acylglycerol-3-phosphate O-acyltransferase, EC 2.3.1.51
   fa3coa + 1-isopentadecanoyl-sn-glycerol 3-phosphate -> H+ + CoA + 1,2-diisopentadecanoyl-sn-glycerol 3-phosphate  (cytosol)

29. isopentadecanoyl-phosphatidate cytidylyltransferase, EC 2.7.7.41
   CTP + 1,2-diisopentadecanoyl-sn-glycerol 3-phosphate <-> PPi + H+ + CDP-1,2-diisopentadecanoylglycerol  (cytosol)
   Genes: QQR12962_1

30. anteisopentadecanoyl-1-acylglycerol-3-phosphate O-acyltransferase, EC 2.3.1.51
   fa4coa + 1-anteisopentadecanoyl-sn-glycerol 3-phosphate -> H+ + CoA + 1,2-dianteisopentadecanoyl-sn-glycerol 3-phosphate  (cytosol)

31. anteisopentadecanoyl-phosphatidate cytidylyltransferase, EC 2.7.7.41
   CTP + 1,2-dianteisopentadecanoyl-sn-glycerol 3-phosphate <-> PPi + H+ + CDP-1,2-dianteisopentadecanoylglycerol  (cytosol)
   Genes: QQR12962_1

32. isohexadecanoyl-1-acylglycerol-3-phosphate O-acyltransferase, EC 2.3.1.51
   fa6coa + 1-isohexadecanoyl-sn-glycerol 3-phosphate -> H+ + CoA + 1,2-diisohexadecanoyl-sn-glycerol 3-phosphate  (cytosol)

33. isohexadecanoyl-phosphatidate cytidylyltransferase, EC 2.7.7.41
   CTP + 1,2-diisohexadecanoyl-sn-glycerol 3-phosphate <-> PPi + H+ + CDP-1,2-diisohexadecanoylglycerol  (cytosol)
   Genes: QQR12962_1

34. CDP-2-O-(3'-hydroxy)geranyl-3-O-geranyl-sn-glycerol synthase, EC 2.7.7.41
   CTP + 2-O-(3’-hydroxy)geranyl-3-O-geranyl-sn-glycerol -> PPi + CDP-2-O-(3’-hydroxy)geranyl-3-O-geranyl-sn-glycerol  (cytosol)
   Genes: QQR12962_1

Genes: QQR12355_1, QQR12962_1

Subsystem: CDP-diacylglycerol biosynthesis I